Cardiolipin Biosynthesis CL(14:0/19:0/22:0/25:0) (SMP0275915)

Organism: Mus musculus
Category: Metabolite Pathway / Metabolic

Reactions among these elements
1. Dihydroxyacetone phosphate + NADH => Glycerol 3-phosphate + NAD; catalyst: Glycerol-3-phosphate dehydrogenase [NAD(+)], cytoplasmic (Gpd1)
2. Tetradecanoyl-CoA  + Glycerol 3-phosphate => Coenzyme A + LysoPA(14:0/0:0); catalyst: Glycerol-3-phosphate acyltransferase (Gpam), glycerol-3-phosphate acyltransferase

Proteins
Glycerol-3-phosphate dehydrogenase [NAD(+)], cytoplasmic (Gpd1, P13707); Glycerol-3-phosphate dehydrogenase [NAD(+)], cytoplasmic (Gpd1, Q5DTS5); 1-Acyl-sn-glycerol-3-phosphate acyltransferase epsilon (Agpat5, Q9D1E8); 1-acyl-sn-glycerol-3-phosphate acyltransferase epsilon (Agpat5, Q8CGN6); Phosphatidate cytidylyltransferase 2 (Cds2, Q99L43); Phosphatidate cytidylyltransferase 2 (Cds2, Q6NSU1); CDP-diacylglycerol--glycerol-3-phosphate 3-phosphatidyltransferase, mitochondrial (Pgs1, Q8BHF7); CDP-diacylglycerol--glycerol-3-phosphate 3-phosphatidyltransferase, mitochondrial (Pgs1, Q8R4R7); Phosphatidylglycerophosphatase and protein-tyrosine phosphatase 1 (Ptpmt1, Q66GT5); Phosphatidylglycerophosphatase and protein-tyrosine phosphatase 1 (Ptpmt1, Q9D622); Glycerol-3-phosphate acyltransferase; Cardiolipin synthase

Genes in the diagram
Gpam, Crls1

Metabolites
CDP-DG(22:0/25:0); Coenzyme A; Cytidine monophosphate; Cytidine triphosphate; Dihydroxyacetone phosphate; Glycerol 3-phosphate; Hydrogen Ion; LysoPA(14:0/0:0); NAD; NADH; Nonadecanoyl-CoA; PG(16:0/16:0); PGP(14:0/19:0); Phosphate; Pyrophosphate; Tetradecanoyl-CoA ; Water

Summary
Cardiolipin (CL) is an important component of the inner mitochondrial membrane where it constitutes about 20% of the total lipid composition. It is essential for the optimal function of numerous enzymes that are involved in mitochondrial energy metabolism (Wikipedia). Cardiolipin biosynthesis occurs mainly in the mitochondria, but there also exists an alternative synthesis route for CDP-diacylglycerol that takes place in the endoplasmic reticulum. This second route may supplement this pathway. All membrane-localized enzymes are coloured dark green in the image. First, dihydroxyacetone phosphate (or glycerone phosphate) from glycolysis is used by the cytosolic enzyme glycerol-3-phosphate dehydrogenase [NAD(+)] to synthesize sn-glycerol 3-phosphate. Second, the mitochondrial outer membrane enzyme glycerol-3-phosphate acyltransferase esterifies an acyl-group to the sn-1 position of sn-glycerol 3-phosphate to form 1-acyl-sn-glycerol 3-phosphate (lysophosphatidic acid or LPA). Third, the enzyme 1-acyl-sn-glycerol-3-phosphate acyltransferase converts LPA into phosphatidic acid (PA or 1,2-diacyl-sn-glycerol 3-phosphate) by esterifying an acyl-group to the sn-2 position of the glycerol backbone. PA is then transferred to the inner mitochondrial membrane to continue cardiolipin synthesis. Fourth, magnesium-dependent phosphatidate cytidylyltransferase catalyzes the conversion of PA into CDP-diacylglycerol. Fifth, CDP-diacylglycerol--glycerol-3-phosphate 3-phosphatidyltransferase synthesizes phosphatidylglycerophosphate (PGP). Sixth, phosphatidylglycerophosphatase and protein-tyrosine phosphatase dephosphorylates PGP to form phosphatidylglycerol (PG). Last, cardiolipin synthase catalyzes the synthesis of cardiolipin by transferring a phosphatidyl group from a second CDP-diacylglycerol to PG. It requires a divalent metal cation cofactor.

References
PMID 3027100, PMID 3755721, PMID 3015943, PMID 1721057, PMID 16682971, PMID 16141072